Lactobacillus plantarum DOMLa (Tjmoutinho/Lactobacillus), a genome-scale metabolic model of Lactiplantibacillus plantarum DOMLa: subsystems with one or two reactions
The model file names no subsystems; reactions are grouped by the subsystem or pathway that their identifiers have in BiGG, VMH, KEGG or MetaCyc, so a group may be only a fragment of its pathway.

Biosynthesis of siderophore group nonribosomal peptides
- H2O + Isochorismate → Pyruvate + 2,3-Dihydroxy-2,3-dihydrobenzoate in the cytosol. Isochorismate pyruvate-hydrolase (EC 3.3.2.1), encoded by 1300221_._4_._peg_._1444.

Limonene and pinene degradation
- H2O + NAD + trans-2-Methyl-5-isopropylhexa-2,5-dienal ⇌ NADH + 2 H+ + trans-2-Methyl-5-isopropylhexa-2,5-dienoic acid in the cytosol. trans-2-Methyl-5-isopropylhexa-2,5-dienal dehydrogenase (EC 1.2.1.-), encoded by 1300221_._4_._peg_._2153.
- H2O + NAD + cis-2-Methyl-5-isopropylhexa-2,5-dienal ⇌ NADH + 2 H+ + cis-2-Methyl-5-isopropylhexa-2,5-dienoic acid in the cytosol. cis-2-Methyl-5-isopropylhexa-2,5-dienal dehydrogenase (EC 1.2.1.-), encoded by 1300221_._4_._peg_._2153.

S-adenosyl-L-methionine cycle I
- S-Ribosylhomocysteine → Homocysteine + 4-5-dihydroxy-2-3-pentanedione in the cytosol. S-ribosylhomocysteine lyase (EC 4.4.1.21), encoded by 1300221_._4_._peg_._666.

superpathway of purines degradation in plants
- H2O + H+ + Guanosine ⇌ NH3 + Xanthosine in the cytosol. Guanosine aminohydrolase (EC 3.5.4.15), encoded by 1300221_._4_._peg_._2140.

homospermidine biosynthesis
- Putrescine + Spermidine ⇌ 1,3-Propanediamine + Homospermidine in the cytosol. Spermidine:putrescine 4-aminobutyltransferase (propane-1,3-diamine-forming) (EC 2.5.1.44, 2.5.1.45), encoded by 1300221_._4_._peg_._2204.

(aminomethyl)phosphonate degradation
- H2O + PPi → 2 Phosphate + H+ in the cytosol. diphosphate phosphohydrolase (EC 3.6.1.1), encoded by 1300221_._4_._peg_._1608.

Tropane, piperidine and pyridine alkaloid biosynthesis
- 2 Putrescine ⇌ NH3 + Homospermidine in the cytosol. Putrescine:putrescine 4-aminobutyltransferase (ammonia-forming) (EC 2.5.1.44), encoded by 1300221_._4_._peg_._2204.

Ascorbate and aldarate metabolism
- D-Mucic acid → H2O + 5-Dehydro-4-deoxy-D-glucarate in the cytosol. galactarate hydro-lyase (5-dehydro-4-deoxy-D-glucarate-forming) (EC 4.2.1.42), encoded by 1300221_._4_._peg_._1077.
- Phosphate + H+ + GDP-L-galactose ⇌ GDP + L-Galactose 1-phosphate in the cytosol. rxn07493 (EC 2.7.7.-, 2.7.7.69), encoded by 1300221_._4_._peg_._1638.

2-deoxy-D-glucose 6-phosphate degradation
- NAD + 2-Deoxy-D-gluconate ⇌ NADH + H+ + 3-Dehydro-2-deoxy-D-gluconate in the cytosol. 2-deoxy-D-gluconate 3-dehydrogenase (EC 1.1.1.125), encoded by 1300221_._4_._peg_._2923.

Inositol phosphate metabolism
- H2O + Inositol 1-phosphate → Phosphate + L-Inositol in the cytosol. 1D-myo-Inositol 1-phosphate phosphohydrolase (EC 3.1.3.25), encoded by 1300221_._4_._peg_._1868.
- H2O + Inositol 4-phosphate → Phosphate + L-Inositol in the cytosol. 1D-myo-Inositol 4-phosphate phosphohydrolase (EC 3.1.3.25), encoded by 1300221_._4_._peg_._1868.

pyruvate fermentation to opines
- H2O + NAD + beta-Alanopine ⇌ NADH + Pyruvate + H+ + beta-Alanine in the cytosol. N-(D-1-carboxyethyl)-beta-alanine:NAD+ oxidoreductase (beta-alanine-forming) (EC 1.5.1.26), encoded by 1300221_._4_._peg_._1634.

L-proline biosynthesis II (from arginine)
- H2O + 2 H+ + Citrulline ⇌ CO2 + NH3 + Ornithine in the cytosol. L-Citrulline N5-carbamoyldihydrolase (EC 3.5.1.20), encoded by 1300221_._4_._peg_._2154 or 1300221_._4_._peg_._2823 or 1300221_._4_._peg_._2955 or 1300221_._4_._peg_._79.

poly(ribitol phosphate) wall teichoic acid biosynthesis I (B. subtilis)
- UDP-N-acetyl-D-mannosamine + Undecaprenyl diphospho N-acetyl-glucosamine ⇌ UDP + N-Acetyl-beta-D-mannosaminyl-1,4-N-acetyl-D- glucosaminyldiphosphoundecaprenol in the cytosol. UDP-N-acetyl-D-mannosamine:N-acetyl-beta-D-glucosaminyldiphosphoundecaprenol beta-1,4-N-acetylmannosaminyltransferase (EC 2.4.1.187), encoded by 1300221_._4_._peg_._477.

fructan biosynthesis
- 2 Sucrose ⇌ D-Glucose + 1F-beta-D-Fructosylsucrose in the cytosol. sucrose:sucrose 1'-beta-D-fructosyltransferase (EC 2.4.1.99), encoded by 1300221_._4_._peg_._2320 or 1300221_._4_._peg_._478.

glycerol degradation I
- Glycerol [cytosol] ⇌ Glycerol [extracellular]. glycerol transport in/out via diffusion reversible, encoded by 1300221_._4_._peg_._1060 or 1300221_._4_._peg_._114 or 1300221_._4_._peg_._166 or 1300221_._4_._peg_._2868 or 1300221_._4_._peg_._342.

citrate lyase activation
- ATP + Dephospho-CoA ⇌ Adenine + 2'-(5''-triphosphoribosyl)-3'-dephospho-CoA in the cytosol. ATP:3'-dephospho-CoA 5-triphosphoribosyltransferase (EC 2.4.2.52, 2.7.8.25), encoded by 1300221_._4_._peg_._2060.

Clavulanic acid biosynthesis
- L-Arginine + Glyceraldehyde3-phosphate ⇌ Phosphate + H+ + L-N2-(2-Carboxyethyl)arginine in the cytosol. rxn03762 (EC 2.5.1.66), encoded by 1300221_._4_._peg_._2048 or 1300221_._4_._peg_._426.

Synthesis and degradation of ketone bodies
- H2O + Acetyl-CoA + Acetoacetyl-CoA → CoA + H+ + HMG-CoA in the cytosol. acetyl-CoA:acetoacetyl-CoA C-acetyltransferase (thioester-hydrolysing, carboxymethyl-forming) (EC 2.3.3.10, 4.1.3.5), encoded by 1300221_._4_._peg_._1792.

Arachidonic acid metabolism
- 2 GSH + 15(S)-HPETE ⇌ H2O + Oxidized glutathione + 15(S)-HETE in the cytosol. Glutathione: 15-HPETE oxidoreductase (EC 1.11.1.9), encoded by 1300221_._4_._peg_._211.
- 2 GSH + 5(S)-HPETE ⇌ H2O + Oxidized glutathione + 5-HETE in the cytosol. Glutathione: 5-HPETE oxidoreductase (EC 1.11.1.9), encoded by 1300221_._4_._peg_._211.

Ether lipid metabolism
- CMP + 2 H+ + Plasmenylethanolamine ⇌ CDPethanolamine + 1-Alkenyl-2-acylglycerol in the cytosol. rxn07261 (EC 2.7.8.1), encoded by 1300221_._4_._peg_._1910.
- CDPethanolamine + 1-Alkyl-2-acylglycerol ⇌ CMP + 2 H+ + 1-Alkyl-2-acylglycerophosphoethanolamine in the cytosol. CDPethanolamine:1-alkyl-2-acylglycerol ethanolaminephosphotransferase (EC 2.7.8.1), encoded by 1300221_._4_._peg_._1910.

Lipoic acid metabolism
- ATP + Lipoate ⇌ PPi + Lipoyl-AMP in the cytosol. ATP:lipoate adenylyltransferase (EC 2.7.7.63), encoded by 1300221_._4_._peg_._2211 or 1300221_._4_._peg_._2285.

succinoglycan biosynthesis
- UDP-galactose + Undecaprenylphosphate ⇌ UMP + alpha-D-Galactosyl-diphosphoundecaprenol in the cytosol. UDP galactose:undecaprenyl-phosphate galactose phosphotransferase (EC 2.7.8.6), encoded by 1300221_._4_._peg_._1084 or 1300221_._4_._peg_._1830.

Polycyclic aromatic hydrocarbon degradation
- H2O + NAD + 1-Hydroxy-2-naphthaldehyde ⇌ NADH + 2 H+ + 1-Hydroxy-2-naphthoate in the cytosol. rxn03921 (EC 1.2.1.-), encoded by 1300221_._4_._peg_._2153.
- H2O + NAD + o-Formylbenzoic acid ⇌ NADH + 2 H+ + Phthalate in the cytosol. 2-formylbenzoate:NAD+ oxidoreductase (EC 1.2.1.78), encoded by 1300221_._4_._peg_._2153.

Chloroalkane and chloroalkene degradation
- NAD + trans-3-Chloro-2-propene-1-ol ⇌ NADH + H+ + 3-Chloroallyl aldehyde in the cytosol. trans-3-Chloro-2-propene-1-ol:NAD+ oxidoreductase (EC 1.1.1.1), encoded by 1300221_._4_._peg_._1450 or 1300221_._4_._peg_._2408 or 1300221_._4_._peg_._2544 or 1300221_._4_._peg_._298 or 1300221_._4_._peg_._3064.
- NAD + cis-3-Chloro-2-propene-1-ol ⇌ NADH + H+ + cis-3-Chloroallyl aldehyde in the cytosol. cis-3-Chloro-2-propene-1-ol:NAD+ oxidoreductase (EC 1.1.1.1), encoded by 1300221_._4_._peg_._1450 or 1300221_._4_._peg_._2408 or 1300221_._4_._peg_._2544 or 1300221_._4_._peg_._298 or 1300221_._4_._peg_._3064.

Flavone and flavonol biosynthesis
- S-Adenosyl-L-methionine + Apigenin ⇌ S-Adenosyl-homocysteine + H+ + Acacetin in the cytosol. S-Adenosyl-L-methionine:5,7,4'-trihydroxyflavone 4'-O-methyltransferase (EC 2.1.1.75), encoded by 1300221_._4_._peg_._1478 or 1300221_._4_._peg_._2656.

Butanoate metabolism
- ACTN ⇌ (S)-Acetoin in the cytosol. (R)-Acetoin racemase (EC 5.1.2.4), encoded by 1300221_._4_._peg_._1413.

rubber biosynthesis
- Isopentenyldiphosphate + Farnesyldiphosphate → PPi + H+ + trans,trans,cis-Geranylgeranyl diphosphate in the cytosol. Farnesyl diphosphate:Isopentenyl diphosphate farnesyl cistransferase (EC 2.5.1.-), encoded by 1300221_._4_._peg_._1778.

Nitrogen metabolism
- H2O + NADP + Nitrite ⇌ NADPH + H+ + Nitrate in the cytosol. nitrite:NADP+ oxidoreductase (EC 1.7.1.2, 1.7.1.3), encoded by 1300221_._4_._peg_._2749.

sophoraflavanone G biosynthesis
- DMAPP + Leachianone G ⇌ PPi + H+ + Sophoraflavanone G in the cytosol. dimethylallyl-diphosphate:leachianone-G 2''-dimethylallyltransferase (EC 2.5.1.71), encoded by 1300221_._4_._peg_._1373.

galactitol degradation
- NAD + Galactitol 1-phosphate ⇌ NADH + L-Tagatose 6-phosphate in the cytosol. galactitol-1-phosphate:NAD+ oxidoreductase (EC 1.1.1.251), encoded by 1300221_._4_._peg_._2964.

glycerol degradation V
- Phosphoenolpyruvate + Glycerone ⇌ Pyruvate + Glycerone-phosphate in the cytosol. Phosphoenolpyruvate:glycerone phosphotransferase (EC 2.7.1.121), encoded by 1300221_._4_._peg_._165 or 1300221_._4_._peg_._165 or 1300221_._4_._peg_._164 or (1300221_._4_._peg_._162 or 1300221_._4_._peg_._163).

Fatty Acid Degradation
- NAD + 1-Alcohol ⇌ NADH + H+ + RCHO in the cytosol. primary_alcohol:NAD+ oxidoreductase (EC 1.1.1.1, 1.1.1.71), encoded by 1300221_._4_._peg_._1450 or 1300221_._4_._peg_._2408 or 1300221_._4_._peg_._2544 or 1300221_._4_._peg_._298 or 1300221_._4_._peg_._3064.
- 2 Acetyl-CoA → CoA + Acetoacetyl-CoA in the cytosol. Acetyl-CoA:acetyl-CoA C-acetyltransferase (EC 2.3.1.9), no gene assigned.

heterolactic fermentation
- NAD + 6-Phospho-D-gluconate ⇌ NADH + CO2 + D-Ribulose5-phosphate in the cytosol. rxn11040 (EC 1.1.1.343, 1.1.1.44), encoded by 1300221_._4_._peg_._1102 or 1300221_._4_._peg_._1341.

ATP biosynthesis
- ADP [cytosol] + Phosphate [cytosol] + 4 H+ [extracellular] ⇌ H2O [cytosol] + ATP [cytosol] + 3 H+ [cytosol]. F(1)-ATPase (EC 3.6.3.14, 7.1.2.2), encoded by 1300221_._4_._peg_._2049 and 1300221_._4_._peg_._2050 and 1300221_._4_._peg_._2051 and 1300221_._4_._peg_._2052.

D-Alanine metabolism
- L-Alanine ⇌ D-Alanine in the cytosol. alanine racemase (EC 5.1.1.1), encoded by 1300221_._4_._peg_._437 or (1300221_._4_._peg_._1324 or 1300221_._4_._peg_._1325).
- ATP + 2 D-Alanine → ADP + Phosphate + H+ + Ala-Ala in the cytosol. D-AlanineD-Alanine ligase (ADP-forming) (EC 6.3.2.4), no gene assigned.

Citrate cycle (TCA cycle)
- L-Malate ⇌ H2O + Fumarate in the cytosol. (S)-malate hydro-lyase (fumarate-forming) (EC 4.2.1.2), encoded by 1300221_._4_._peg_._951.

Lipopolysaccharide biosynthesis
- CTP + KDO → PPi + H+ + CMP-KDO in the cytosol. CTP:3-deoxy-D-manno-octulosonate cytidylyltransferase (EC 2.7.7.38), encoded by 1300221_._4_._peg_._1777.

superpathway of methylglyoxal degradation
- D-Lactate + Ubiquinone-8 → Pyruvate + Ubiquinol-8 in the cytosol. D-lactate dehydrogenase (EC 1.1.-.-, 1.1.2.4, 1.1.5.-), encoded by 1300221_._4_._peg_._1784 or 1300221_._4_._peg_._757.

aerobic respiration I (cytochrome c)
- NADH + H+ + Ubiquinone-8 → NAD + Ubiquinol-8 in the cytosol. dihydronicotinamide adenine dinucleotide-coenzyme Q reductase (EC 1.6.5.2, 1.6.5.3, 1.6.5.9), encoded by 1300221_._4_._peg_._284.

dibenzothiophene desulfurization
- H2O + 2'-Hydroxybiphenyl-2-sulfinate ⇌ Sulfite + 2-Biphenylol in the cytosol. 2'-hydroxybiphenyl-2-sulfinate sulfohydrolase (EC 3.13.1.3), encoded by 1300221_._4_._peg_._169 or 1300221_._4_._peg_._184 or 1300221_._4_._peg_._187 or 1300221_._4_._peg_._3031.

lactose degradation II
- H2O + 3-Ketolactose ⇌ beta-D-Glucose + 3-Keto-beta-D-galactose in the cytosol. 3-Ketolactose galactohydrolase (EC 3.2.1.23), encoded by 1300221_._4_._peg_._2894.

Carotenoid biosynthesis
- Violaxanthin ⇌ Neoxanthin in the cytosol. violaxanthin-neoxanthin isomerase (epoxide-opening) (EC 5.3.99.9), encoded by 1300221_._4_._peg_._2652 or 1300221_._4_._peg_._561.
- 9'-cis-Neoxanthin ⇌ 9-cis-Violaxanthin in the cytosol. violaxanthin-neoxanthin isomerase (epoxide-opening) (EC 5.3.99.9), encoded by 1300221_._4_._peg_._2652 or 1300221_._4_._peg_._561.

Cyanoamino acid metabolism
- (Z)-Phenylacetaldehyde oxime ⇌ H2O + Benzyl cyanide in the cytosol. (Z)-phenylacetaldehyde-oxime hydro-lyase (EC 4.99.1.7), encoded by 1300221_._4_._peg_._437.

ophiobolin F biosynthesis
- Isopentenyldiphosphate + Geranylgeranyl diphosphate → PPi + H+ + pendp in the cytosol. geranylgeranyl-diphosphate:isopentenyl-diphosphate transtransferase (EC 2.5.1.81), encoded by (1300221_._4_._peg_._911 or 1300221_._4_._peg_._968) or 1300221_._4_._peg_._912.

Metabolism of xenobiotics by cytochrome P450
- NADH + H+ + Chloral hydrate ⇌ H2O + NAD + Trichloroethanol in the cytosol. Trichloroethanol:NAD+ oxidoreductase (EC 1.1.1.1), encoded by 1300221_._4_._peg_._1450 or 1300221_._4_._peg_._2408 or 1300221_._4_._peg_._2544 or 1300221_._4_._peg_._298 or 1300221_._4_._peg_._3064.

Glycosphingolipid biosynthesis - ganglio series
- CMP-N-acetylneuraminate + GM3 ⇌ CMP + H+ + GD3 in the cytosol. CMP-N-acetylneuraminate:alpha-N-acetylneuraminyl-2,3-beta-D-galactoside alpha-2,8-N-acetylneuraminyltransferase (EC 2.4.99.8), encoded by 1300221_._4_._peg_._1394.
- H2O + GM1 ⇌ Galactose + GM2 in the cytosol. D-Galactosyl-N-acetyl-D-galactosaminyl-(N-acetylneuraminyl)-D- galactosyl-D-glucosylceramide galactohydrolase (EC 3.2.1.23), encoded by 1300221_._4_._peg_._2894.

Benzoate degradation
- H+ + 4-Carboxymuconolactone → CO2 + 3-oxoadipate-enol-lactone in the cytosol. 4-Carboxymuconolactone carboxy-lyase (EC 4.1.1.44), encoded by 1300221_._4_._peg_._2388 or 1300221_._4_._peg_._2620.
- H2O + NAD + CO2 + Quinol → NADH + O2 + 2 H+ + 4-Hydroxybenzoate in the cytosol. 4-hydroxybenzoate,NADH:oxygen oxidoreductase (1-hydroxylating, decarboxylating) (EC 1.14.13.64), no gene assigned.

L-methionine salvage from L-homocysteine
- Homocysteine + S-Methyl-L-methionine ⇌ 2 L-Methionine + H+ in the cytosol. S-methylmethionine homocysteine transmethylase (EC 2.1.1.10), encoded by 1300221_._4_._peg_._1141.

Zeatin biosynthesis
- ATP + DMAPP ⇌ PPi + H+ + Isopentenyl-ATP in the cytosol. 2-Isopentenyl-diphosphate:ATP delta2-isopentenyltransferase (EC 2.5.1.-, 2.5.1.112), encoded by 1300221_._4_._peg_._2772.
- ADP + DMAPP ⇌ PPi + H+ + Isopentenyl-ADP in the cytosol. 2-Isopentenyl-diphosphate:ADP delta2-isopentenyltransferase (EC 2.5.1.-, 2.5.1.112), encoded by 1300221_._4_._peg_._2772.

vicianin bioactivation
- Mandelonitrile + Vicianose ⇌ H2O + (R)-Vicianin in the cytosol. rxn02604 (EC 3.2.1.119), encoded by 1300221_._4_._peg_._3024 or 1300221_._4_._peg_._3028.

L-lysine biosynthesis V
- NADPH + H+ + N2-Acetyl-L-aminoadipyl-delta-phosphate → NADP + Phosphate + N2-Acetyl-L-aminoadipate semialdehyde in the cytosol. rxn04658 (EC 1.2.1.-), encoded by 1300221_._4_._peg_._2153.

Sesquiterpenoid and triterpenoid biosynthesis
- Farnesyldiphosphate ⇌ PPi + H+ + alpha-Farnesene in the cytosol. (2E,6E)-farnesyl-diphosphate lyase [(3E,6E)-alpha-farnesene-forming] (EC 4.2.3.46), encoded by 1300221_._4_._peg_._1764.

Drug metabolism - other enzymes
- PRPP + 5-FU ⇌ PPi + 5-Fluorouridine monophosphate in the cytosol. 5-fluorouridine monophosphate:diphosphate phospho-alpha-D-ribosyl-transferase (EC 2.4.2.10), encoded by 1300221_._4_._peg_._2276.
- H2O + H+ + 5'-Deoxy-5-fluorocytidine ⇌ NH3 + Doxifluridine in the cytosol. 5'-deoxy-5-fluorocytidine aminohydrolase (EC 3.5.4.5), encoded by 1300221_._4_._peg_._1391.

Styrene degradation
- H2O + Acrylamide → NH3 + Acrylate in the cytosol. AMID5 (EC 3.5.1.4), encoded by 1300221_._4_._peg_._375.

C5-Branched dibasic acid metabolism
- CO2 + 2-Oxobutyrate ⇌ H+ + Methyloxaloacetate in the cytosol. methyloxaloacetate carboxy-lyase (2-oxobutanoate-forming) (EC 4.1.1.3), encoded by 1300221_._4_._peg_._1512.

Tyrosine metabolism
- O2 + 2 p-hydroxyphenylpyruvate ⇌ 2 CO2 + 2 4-Hydroxyphenylacetate in the cytosol. 4-Hydroxyphenylpyruvate:oxygen oxidoreductase (decarboxylating) (EC 1.2.3.13), encoded by 1300221_._4_._peg_._2200 or 1300221_._4_._peg_._3001 or 1300221_._4_._peg_._3003 or 1300221_._4_._peg_._736 or 1300221_._4_._peg_._738 or 1300221_._4_._peg_._739.
- NAD + 3,4-Dihydroxyphenylethyleneglycol ⇌ NADH + H+ + 3,4-Dihydroxymandelaldehyde in the cytosol. 3,4-Dihydroxyphenylethyleneglycol:NAD+ oxidoreductase (EC 1.1.1.1), encoded by 1300221_._4_._peg_._1450 or 1300221_._4_._peg_._2408 or 1300221_._4_._peg_._2544 or 1300221_._4_._peg_._298 or 1300221_._4_._peg_._3064.

sedoheptulose bisphosphate bypass
- ATP + Sedoheptulose7-phosphate ⇌ ADP + H+ + Sedoheptulose 1,7-bisphosphate in the cytosol. ATP:Sedoheptulose 7-phosphate 1-phosphotransferase (EC 2.7.1.11), encoded by 1300221_._4_._peg_._1659 or (1300221_._4_._peg_._1167 or 1300221_._4_._peg_._872).

pentose phosphate pathway (oxidative branch) I
- NADP + D-glucose-6-phosphate ⇌ NADPH + H+ + 6-phospho-D-glucono-1-5-lactone in the cytosol. D-glucose-6-phosphate:NADP+ 1-oxidoreductase (EC 1.1.1.363, 1.1.1.49), encoded by 1300221_._4_._peg_._2241.

superpathway of pentose and pentitol degradation
- D-Arabinonate ⇌ H2O + 2-Dehydro-3-deoxy-D-xylonate in the cytosol. D-Arabinonate hydro-lyase (EC 4.2.1.5), encoded by 1300221_._4_._peg_._141.

L-isoleucine degradation I
- NAD + CoA + 3MOP → NADH + CO2 + 2-Methylbutyryl-CoA in the cytosol. (S)-3-methyl-2-oxopentanoate:NAD+ 2-oxidoreductase (CoA-methylbutanoylating) (EC 1.2.1.-, 1.2.1.25), no gene assigned.

superpathway of ergosterol biosynthesis I
- NADP + 2 PPi + H+ + Supraene → NADPH + 2 Farnesyldiphosphate in the cytosol. Squalene synthase (EC 2.5.1.21), no gene assigned.

enterobacterial common antigen biosynthesis
- UDP-N-acetylglucosamine + Undecaprenylphosphate → UMP + Undecaprenyl diphospho N-acetyl-glucosamine in the cytosol. UDP-N-acetyl-D-glucosamine:undecaprenyl-phosphate N-acetyl-D-glucosamine phosphotransferase (EC 2.7.8.33), no gene assigned.

L-leucine degradation I
- NAD + CoA + 4MOP → NADH + CO2 + Isovaleryl-CoA in the cytosol. 4-methyl-2-oxopentanoate:NAD+ oxidoreductase (CoA-mehtylpropanoylating) (EC 1.2.1.25), no gene assigned.